A KEGG organism pathway
Organism: Agaricus bisporus var. burnettii JB137-S8 (Eukaryotes > Fungi > Basidiomycetes > Agaricomycetes) (part 3 of 3)
The steps and any description are KEGG's general ones. This genome's genes are matched to them by orthology.

Further reactions:
- 3,4-Dihydroxy-5-polyprenylbenzoate <=> 3-Methoxy-4-hydroxy-5-polyprenylbenzoate. 3,4-Dihydroxy-5-polyprenylbenzoate + S-Adenosyl-L-methionine <=> 3-Methoxy-4-hydroxy-5-polyprenylbenzoate + S-Adenosyl-L-homocysteine (R08771, EC 2.1.1.114). Catalysed by polyprenyldihydroxybenzoate methyltransferase / 3-demethylubiquinol 3-O-methyltransferase: AGABI1DRAFT_118851 (AGABI1DRAFT118851).
- 3-Methoxy-4-hydroxy-5-polyprenylbenzoate <=> 2-Polyprenyl-6-methoxyphenol. 3-Methoxy-4-hydroxy-5-polyprenylbenzoate <=> 2-Polyprenyl-6-methoxyphenol + CO2 (R08772, EC 4.1.1.130). Catalysed by 4-hydroxy-3-methoxy-5-polyprenylbenzoate decarboxylase: AGABI1DRAFT_114485 (AGABI1DRAFT114485).
- 2-Polyprenyl-6-methoxyphenol <=> 2-Polyprenyl-6-methoxy-1,4-benzoquinone. 2-Polyprenyl-6-methoxyphenol + Oxygen <=> 2-Polyprenyl-6-methoxy-1,4-benzoquinone + H2O (R08773, EC 1.14.13.-). Catalysed by 4-hydroxy-3-polyprenylbenzoate 5-hydroxylase / 2-methoxy-6-polyprenylphenol 4-hydroxylase: AGABI1DRAFT_36282.
- 2-Polyprenyl-6-methoxy-1,4-benzoquinone <=> 2-Polyprenyl-3-methyl-6-methoxy-1,4-benzoquinone. 2-Polyprenyl-6-methoxy-1,4-benzoquinone + S-Adenosyl-L-methionine <=> 2-Polyprenyl-3-methyl-6-methoxy-1,4-benzoquinone + S-Adenosyl-L-homocysteine (R08774). Catalysed by 2-methoxy-6-polyprenyl-1,4-benzoquinol methylase: AGABI1DRAFT_113964.
- 2-Polyprenyl-3-methyl-5-hydroxy-6-methoxy-1,4-benzoquinone <=> Ubiquinone. 2-Polyprenyl-3-methyl-5-hydroxy-6-methoxy-1,4-benzoquinone + S-Adenosyl-L-methionine <=> Ubiquinone + S-Adenosyl-L-homocysteine (R08781, EC 2.1.1.64). Catalysed by polyprenyldihydroxybenzoate methyltransferase / 3-demethylubiquinol 3-O-methyltransferase: AGABI1DRAFT_118851.
- D-Fructose 6-phosphate <=> D-Fructose 1,6-bisphosphate. ATP + D-Fructose 6-phosphate <=> ADP + D-Fructose 1,6-bisphosphate (R00756, EC 2.7.1.11). Catalysed by 6-phosphofructokinase 1: AGABI1DRAFT_114331 (AGABI1DRAFT114331).
- D-Fructose 1,6-bisphosphate <=> Glycerone phosphate + D-Glyceraldehyde 3-phosphate (R01068, EC 4.1.2.13). Catalysed by fructose-bisphosphate aldolase, class II: AGABI1DRAFT_112255 (AGABI1DRAFT112255), AGABI1DRAFT_78657 (AGABI1DRAFT78657).
- D-Glyceraldehyde 3-phosphate <=> Glycerone phosphate (R01015, EC 5.3.1.1). Catalysed by triosephosphate isomerase (TIM): AGABI1DRAFT_115036 (AGABI1DRAFT115036).
- D-Glyceraldehyde 3-phosphate <=> 3-Phospho-D-glyceroyl phosphate. D-Glyceraldehyde 3-phosphate + Orthophosphate + NAD+ <=> 3-Phospho-D-glyceroyl phosphate + NADH + H+ (R01061, EC 1.2.1.12). Catalysed by glyceraldehyde 3-phosphate dehydrogenase (phosphorylating): AGABI1DRAFT_115671 (AGABI1DRAFT115671), AGABI1DRAFT_78276 (AGABI1DRAFT78276).
- D-Glyceraldehyde 3-phosphate + D-Fructose 6-phosphate <=> D-Erythrose 4-phosphate + D-Xylulose 5-phosphate. D-Fructose 6-phosphate + D-Glyceraldehyde 3-phosphate <=> D-Erythrose 4-phosphate + D-Xylulose 5-phosphate (R01067, EC 2.2.1.1). Catalysed by transketolase: AGABI1DRAFT_111508 (AGABI1DRAFT111508).
- D-Glyceraldehyde 3-phosphate + Sedoheptulose 7-phosphate <=> D-Xylulose 5-phosphate + D-Ribose 5-phosphate. Sedoheptulose 7-phosphate + D-Glyceraldehyde 3-phosphate <=> D-Ribose 5-phosphate + D-Xylulose 5-phosphate (R01641, EC 2.2.1.1). Catalysed by transketolase: AGABI1DRAFT_111508.
- D-Ribose 5-phosphate <=> 5-Phospho-alpha-D-ribose 1-diphosphate. ATP + D-Ribose 5-phosphate <=> AMP + 5-Phospho-alpha-D-ribose 1-diphosphate (R01049, EC 2.7.6.1). Catalysed by ribose-phosphate pyrophosphokinase: AGABI1DRAFT_110495 (AGABI1DRAFT110495), AGABI1DRAFT_82826 (AGABI1DRAFT82826).
- D-Ribose 5-phosphate <=> D-Ribulose 5-phosphate (R01056, EC 5.3.1.6). Catalysed by ribose 5-phosphate isomerase A: AGABI1DRAFT_86546 (AGABI1DRAFT86546).
- D-Glyceraldehyde 3-phosphate + Sedoheptulose 7-phosphate <=> D-Erythrose 4-phosphate + D-Fructose 6-phosphate. Sedoheptulose 7-phosphate + D-Glyceraldehyde 3-phosphate <=> D-Erythrose 4-phosphate + D-Fructose 6-phosphate (R08575, EC 2.2.1.2). Catalysed by transaldolase: AGABI1DRAFT_115055 (AGABI1DRAFT115055), AGABI1DRAFT_132057 (AGABI1DRAFT132057).
- D-Fructose 6-phosphate <=> D-Fructose 1,6-bisphosphate. D-Fructose 1,6-bisphosphate + H2O <=> D-Fructose 6-phosphate + Orthophosphate (R00762, EC 3.1.3.11). Catalysed by fructose-1,6-bisphosphatase I: AGABI1DRAFT_53051 (AGABI1DRAFT53051).
- L-2-Aminoadipate <=> 2-Oxoadipate. L-2-Aminoadipate + 2-Oxoglutarate <=> 2-Oxoadipate + L-Glutamate (R01939, EC 2.6.1.39). Catalysed by aromatic amino acid aminotransferase I / 2-aminoadipate transaminase: AGABI1DRAFT_113513.
- 2-Oxoadipate <=> Glutaryl-CoA. 2-Oxoadipate + CoA + NAD+ <=> Glutaryl-CoA + CO2 + NADH + H+ (R01933, EC 1.2.1.-). Catalysed by dihydrolipoyl dehydrogenase: AGABI1DRAFT_113912; 2-oxoglutarate dehydrogenase E2 component (dihydrolipoamide succinyltransferase): AGABI1DRAFT_115283; 2-oxoadipate dehydrogenase E1 component: AGABI1DRAFT_123391 (AGABI1DRAFT123391).
- Glutaryl-CoA <=> Crotonoyl-CoA. Glutaryl-CoA + Electron-transferring flavoprotein <=> Crotonoyl-CoA + Reduced electron-transferring flavoprotein + CO2 (R02488, EC 1.3.8.6). Catalysed by glutaryl-CoA dehydrogenase: AGABI1DRAFT_56516 (AGABI1DRAFT56516).
- L-2-Aminoadipate <=> L-2-Aminoadipate adenylate. L-2-Aminoadipate + ATP <=> L-2-Aminoadipate adenylate + Diphosphate (R03098, EC 1.2.1.95). Catalysed by L-2-aminoadipate reductase: AGABI1DRAFT_79561 (AGABI1DRAFT79561).
- L-2-Aminoadipate adenylate <=> alpha-Aminoadipoyl-S-acyl enzyme. L-2-Aminoadipate adenylate + Holo-Lys2 <=> alpha-Aminoadipoyl-S-acyl enzyme + AMP (R04863, EC 1.2.1.95). Catalysed by L-2-aminoadipate reductase: AGABI1DRAFT_79561.
- alpha-Aminoadipoyl-S-acyl enzyme <=> L-2-Aminoadipate 6-semialdehyde. alpha-Aminoadipoyl-S-acyl enzyme + NADPH + H+ <=> L-2-Aminoadipate 6-semialdehyde + Holo-Lys2 + NADP+ (R04390, EC 1.2.1.95). Catalysed by L-2-aminoadipate reductase: AGABI1DRAFT_79561.
- L-2-Aminoadipate 6-semialdehyde <=> N6-(L-1,3-Dicarboxypropyl)-L-lysine. N6-(L-1,3-Dicarboxypropyl)-L-lysine + NAD+ + H2O <=> L-Glutamate + L-2-Aminoadipate 6-semialdehyde + NADH + H+ (R02313, EC 1.5.1.9). Catalysed by alpha-aminoadipic semialdehyde synthase: AGABI1DRAFT_77562 (AGABI1DRAFT77562).
- N6-(L-1,3-Dicarboxypropyl)-L-lysine <=> L-Lysine. N6-(L-1,3-Dicarboxypropyl)-L-lysine + NAD+ + H2O <=> L-Lysine + 2-Oxoglutarate + NADH + H+ (R00715, EC 1.5.1.7). Catalysed by saccharopine dehydrogenase (NAD+, L-lysine forming): AGABI1DRAFT_96692 (AGABI1DRAFT96692).
- N6-(L-1,3-Dicarboxypropyl)-L-lysine <=> L-Lysine. N6-(L-1,3-Dicarboxypropyl)-L-lysine + NADP+ + H2O <=> L-Lysine + 2-Oxoglutarate + NADPH + H+ (R00716, EC 1.5.1.8). Catalysed by alpha-aminoadipic semialdehyde synthase: AGABI1DRAFT_77562.
- L-2-Aminoadipate 6-semialdehyde <=> N6-(L-1,3-Dicarboxypropyl)-L-lysine. N6-(L-1,3-Dicarboxypropyl)-L-lysine + NADP+ + H2O <=> L-Glutamate + L-2-Aminoadipate 6-semialdehyde + NADPH + H+ (R02315, EC 1.5.1.10). Catalysed by spermidine synthase / saccharopine dehydrogenase (NADP+, L-glutamate-forming): AGABI1DRAFT_64147.
- L-2-Aminoadipate <=> L-2-Aminoadipate 6-semialdehyde. L-2-Aminoadipate 6-semialdehyde + NAD+ + H2O <=> L-2-Aminoadipate + NADH + H+ (R03102, EC 1.2.1.31). Catalysed by aldehyde dehydrogenase family 7 member A1: AGABI1DRAFT_114711.
- L-2-Aminoadipate <=> L-2-Aminoadipate 6-semialdehyde. L-2-Aminoadipate 6-semialdehyde + NADP+ + H2O <=> L-2-Aminoadipate + NADPH + H+ (R03103, EC 1.2.1.31). Catalysed by aldehyde dehydrogenase family 7 member A1: AGABI1DRAFT_114711.
- Cephalosporin C <=> (7R)-7-(5-Carboxy-5-oxopentanoyl)aminocephalosporinate. Cephalosporin C + H2O + Oxygen <=> (7R)-7-(5-Carboxy-5-oxopentanoyl)aminocephalosporinate + Ammonia + Hydrogen peroxide (R07400, EC 1.4.3.3). Catalysed by D-amino-acid oxidase: AGABI1DRAFT_108801 (AGABI1DRAFT108801), AGABI1DRAFT_78624 (AGABI1DRAFT78624).
- S-Adenosyl-L-methionine <=> S-Adenosylmethioninamine. S-Adenosyl-L-methionine + H+ <=> S-Adenosylmethioninamine + CO2 (R00178, EC 4.1.1.50). Catalysed by S-adenosylmethionine decarboxylase: AGABI1DRAFT_105782 (AGABI1DRAFT105782).
- L-Arginine <=> Urea + L-Ornithine. L-Arginine + H2O <=> L-Ornithine + Urea (R00551, EC 3.5.3.1). Catalysed by arginase: AGABI1DRAFT_111179 (AGABI1DRAFT111179).
- Urea <=> Urea-1-carboxylate. ATP + Urea + HCO3- <=> ADP + Orthophosphate + Urea-1-carboxylate (R00774, EC 6.3.4.6). Catalysed by urea/guanidine carboxylase: AGABI1DRAFT_77573 (AGABI1DRAFT77573).
- Prephenate <=> 3-(4-Hydroxyphenyl)pyruvate. Prephenate + NADP+ <=> 3-(4-Hydroxyphenyl)pyruvate + CO2 + NADPH + H+ (R01730, EC 1.3.1.13). Catalysed by prephenate dehydrogenase (NADP+): AGABI1DRAFT_122388 (AGABI1DRAFT122388).
- Isocitrate <=> 2-Oxoglutarate. Isocitrate + NAD+ <=> 2-Oxoglutarate + CO2 + NADH + H+ (R00709, EC 1.1.1.41). Catalysed by isocitrate dehydrogenase (NAD+): AGABI1DRAFT_113316 (AGABI1DRAFT113316), AGABI1DRAFT_113330 (AGABI1DRAFT113330).
- Isocitrate <=> Oxalosuccinate. Isocitrate + NADP+ <=> Oxalosuccinate + NADPH + H+ (R01899, EC 1.1.1.42). Catalysed by isocitrate dehydrogenase: AGABI1DRAFT_86060 (AGABI1DRAFT86060).
- Oxalosuccinate <=> 2-Oxoglutarate. Oxalosuccinate <=> 2-Oxoglutarate + CO2 (R00268, EC 1.1.1.42). Catalysed by isocitrate dehydrogenase: AGABI1DRAFT_86060.
- (S)-Malate <=> Fumarate. (S)-Malate <=> Fumarate + H2O (R01082, EC 4.2.1.2). Catalysed by fumarate hydratase, class II: AGABI1DRAFT_110391 (AGABI1DRAFT110391).
- D-Glucose 1-phosphate <=> alpha-D-Glucose 6-phosphate (R00959, EC 5.4.2.2). Catalysed by phosphoglucomutase: AGABI1DRAFT_118802 (AGABI1DRAFT118802).
- alpha-D-Glucose 6-phosphate <=> beta-D-Glucose 6-phosphate (R02739, EC 5.1.3.15, 5.3.1.9). Catalysed by glucose-6-phosphate 1-epimerase: AGABI1DRAFT_110480 (AGABI1DRAFT110480); glucose-6-phosphate isomerase: AGABI1DRAFT_115547 (AGABI1DRAFT115547).
- beta-D-Glucose 6-phosphate <=> D-Glucono-1,5-lactone 6-phosphate. beta-D-Glucose 6-phosphate + NADP+ <=> D-Glucono-1,5-lactone 6-phosphate + NADPH + H+ (R02736, EC 1.1.1.363, 1.1.1.49). Catalysed by glucose-6-phosphate 1-dehydrogenase: AGABI1DRAFT_113271 (AGABI1DRAFT113271).
- D-Glucono-1,5-lactone 6-phosphate <=> 6-Phospho-D-gluconate. D-Glucono-1,5-lactone 6-phosphate + H2O <=> 6-Phospho-D-gluconate (R02035, EC 3.1.1.31). Catalysed by 6-phosphogluconolactonase: AGABI1DRAFT_81443 (AGABI1DRAFT81443).
- 6-Phospho-D-gluconate <=> D-Ribulose 5-phosphate. 6-Phospho-D-gluconate + NADP+ <=> D-Ribulose 5-phosphate + CO2 + NADPH + H+ (R01528, EC 1.1.1.44). Catalysed by 6-phosphogluconate dehydrogenase: AGABI1DRAFT_110335 (AGABI1DRAFT110335).
- 6-Phospho-D-gluconate <=> D-Ribulose 5-phosphate. 6-Phospho-D-gluconate + NAD+ <=> D-Ribulose 5-phosphate + CO2 + NADH + H+ (R10221, EC 1.1.1.343). Catalysed by 6-phosphogluconate dehydrogenase: AGABI1DRAFT_110335.
- beta-D-Glucose 6-phosphate <=> D-Glucono-1,5-lactone 6-phosphate. beta-D-Glucose 6-phosphate + NAD+ <=> D-Glucono-1,5-lactone 6-phosphate + NADH + H+ (R10907, EC 1.1.1.363). Catalysed by glucose-6-phosphate 1-dehydrogenase: AGABI1DRAFT_113271.
- alpha-D-Glucose 6-phosphate <=> beta-D-Fructose 6-phosphate (R02740, EC 5.3.1.9). Catalysed by glucose-6-phosphate isomerase: AGABI1DRAFT_115547.
- alpha-D-Glucose 6-phosphate <=> D-Fructose 6-phosphate (R13199, EC 5.3.1.9). Catalysed by glucose-6-phosphate isomerase: AGABI1DRAFT_115547.
- D-Glucose 1-phosphate <=> D-Glucose 6-phosphate (R08639, EC 5.4.2.2). Catalysed by phosphoglucomutase: AGABI1DRAFT_118802.
- D-Glucose 6-phosphate <=> D-Glucose. ATP + D-Glucose <=> ADP + D-Glucose 6-phosphate (R00299, EC 2.7.1.1). Catalysed by hexokinase: AGABI1DRAFT_114620 (AGABI1DRAFT114620), AGABI1DRAFT_57808 (AGABI1DRAFT57808).
- D-Glucono-1,5-lactone <=> D-Gluconic acid. D-Glucono-1,5-lactone + H2O <=> D-Gluconic acid (R01519, EC 3.1.1.17). Catalysed by gluconolactonase: AGABI1DRAFT_115575 (AGABI1DRAFT115575), AGABI1DRAFT_130338 (AGABI1DRAFT130338), AGABI1DRAFT_77188 (AGABI1DRAFT77188).
- D-Gluconic acid <=> 6-Phospho-D-gluconate. ATP + D-Gluconic acid <=> ADP + 6-Phospho-D-gluconate (R01737, EC 2.7.1.12). Catalysed by gluconokinase: AGABI1DRAFT_102835 (AGABI1DRAFT102835).
- D-Glucose 6-phosphate <=> D-Fructose 6-phosphate (R00771, EC 5.3.1.9). Catalysed by glucose-6-phosphate isomerase: AGABI1DRAFT_115547.
- D-Glucose 6-phosphate <=> 1D-myo-Inositol 3-phosphate (R07324, EC 5.5.1.4). Catalysed by myo-inositol-1-phosphate synthase: AGABI1DRAFT_113031 (AGABI1DRAFT113031).
- 1D-myo-Inositol 3-phosphate <=> myo-Inositol. 1D-myo-Inositol 3-phosphate + H2O <=> myo-Inositol + Orthophosphate (R01187, EC 3.1.3.25). Catalysed by myo-inositol-1(or 4)-monophosphatase: AGABI1DRAFT_31317 (AGABI1DRAFT31317).
- Starch <=> D-Glucose 1-phosphate. Starch + Orthophosphate <=> Amylose + D-Glucose 1-phosphate (R02111, EC 2.4.1.1). Catalysed by glycogen phosphorylase: AGABI1DRAFT_130848 (AGABI1DRAFT130848); glycogen debranching enzyme: AGABI1DRAFT_118950 (AGABI1DRAFT118950).
- Starch <=> Maltose + Dextrin. Starch <=> Dextrin + Maltose (R02112, EC 3.2.1.1). Catalysed by alpha-amylase: AGABI1DRAFT_121259 (AGABI1DRAFT121259), AGABI1DRAFT_82568 (AGABI1DRAFT82568).
- Maltodextrin <=> Maltose. Maltodextrin + H2O <=> Maltose (R11262, EC 3.2.1.1). Catalysed by alpha-amylase: AGABI1DRAFT_121259, AGABI1DRAFT_82568.
- alpha,alpha-Trehalose <=> D-Glucose. alpha,alpha-Trehalose + H2O <=> 2 D-Glucose (R00010, EC 3.2.1.28). Catalysed by alpha,alpha-trehalase: AGABI1DRAFT_107154 (AGABI1DRAFT107154), AGABI1DRAFT_74008 (AGABI1DRAFT74008).
- L-Homoserine <=> O-Succinyl-L-homoserine. Succinyl-CoA + L-Homoserine <=> CoA + O-Succinyl-L-homoserine (R01777, EC 2.3.1.46). Catalysed by homoserine O-acetyltransferase/O-succinyltransferase: AGABI1DRAFT_123024 (AGABI1DRAFT123024).
- O-Succinyl-L-homoserine <=> Succinate + L-Cystathionine. O-Succinyl-L-homoserine + L-Cysteine <=> L-Cystathionine + Succinate (R03260, EC 2.5.1.48). Catalysed by cystathionine gamma-synthase: AGABI1DRAFT_115558 (AGABI1DRAFT115558), AGABI1DRAFT_121903 (AGABI1DRAFT121903), AGABI1DRAFT_73517 (AGABI1DRAFT73517).
- Succinate <=> Succinyl-CoA. GTP + Succinate + CoA <=> GDP + Orthophosphate + Succinyl-CoA (R00432, EC 6.2.1.4). Catalysed by succinyl-CoA synthetase alpha subunit: AGABI1DRAFT_110164 (AGABI1DRAFT110164); succinyl-CoA synthetase beta subunit: AGABI1DRAFT_110105 (AGABI1DRAFT110105).
- Succinate <=> Succinyl-CoA. ITP + Succinate + CoA <=> IDP + Orthophosphate + Succinyl-CoA (R00727, EC 6.2.1.4). Catalysed by succinyl-CoA synthetase alpha subunit: AGABI1DRAFT_110164; succinyl-CoA synthetase beta subunit: AGABI1DRAFT_110105.
- Succinate <=> Fumarate. Quinone + Succinate <=> Hydroquinone + Fumarate (R02164, EC 1.3.5.1). Catalysed by succinate dehydrogenase (ubiquinone) flavoprotein subunit: SDH1 (AGABI1DRAFT111304); succinate dehydrogenase (ubiquinone) iron-sulfur subunit: SDH2 (AGABI1DRAFT115047); succinate dehydrogenase (ubiquinone) cytochrome b560 subunit: SDH3 (AGABI1DRAFT101253), SDH3.2 (AGABI1DRAFT52249); succinate dehydrogenase (ubiquinone) membrane anchor subunit: SDH4 (AGABI1DRAFT87403).
- L-Threonine <=> Glycine. L-Threonine <=> Glycine + Acetaldehyde (R00751, EC 4.1.2.48). Catalysed by threonine aldolase: AGABI1DRAFT_65982 (AGABI1DRAFT65982).
- L-Threonine <=> 2-Oxobutanoate. L-Threonine <=> 2-Oxobutanoate + Ammonia (R00996, EC 4.3.1.19). Catalysed by threonine dehydratase: AGABI1DRAFT_71690; L-serine/L-threonine ammonia-lyase: AGABI1DRAFT_69092.
- Fe-coproporphyrin III <=> Coproporphyrin III. Fe-coproporphyrin III + 2 H+ <=> Coproporphyrin III + Fe2+ (R11329, EC 4.99.1.9). Catalysed by protoporphyrin/coproporphyrin ferrochelatase: AGABI1DRAFT_112668.
- Aminofructose 6-phosphate <=> Iminoerythrose 4-phosphate. Aminofructose 6-phosphate + D-Ribose 5-phosphate <=> Iminoerythrose 4-phosphate + Sedoheptulose 7-phosphate (R06590, EC 2.2.1.1). Catalysed by transketolase: AGABI1DRAFT_111508.
- Cadaverine <=> 5-Aminopentanal. Cadaverine + H2O + Oxygen <=> 5-Aminopentanal + Ammonia + Hydrogen peroxide (R06740, EC 1.4.3.21). Catalysed by primary-amine oxidase: AGABI1DRAFT_110804, AGABI1DRAFT_31353.
- AMP <=> ADP. ADP + H2O <=> AMP + Orthophosphate (R00122, EC 3.6.1.5). Catalysed by Golgi apyrase: AGABI1DRAFT_117868.
- AMP <=> ADP. ATP + AMP <=> 2 ADP (R00127, EC 2.7.4.3). Catalysed by adenylate kinase: AGABI1DRAFT_111631 (AGABI1DRAFT111631); adenylate kinase: AGABI1DRAFT_110379 (AGABI1DRAFT110379).
- AMP <=> IMP. AMP + H2O <=> IMP + Ammonia (R00181, EC 3.5.4.6). Catalysed by AMP deaminase: AGABI1DRAFT_117790 (AGABI1DRAFT117790), AGABI1DRAFT_120906 (AGABI1DRAFT120906).
- IMP <=> 1-(5'-Phosphoribosyl)-5-formamido-4-imidazolecarboxamide. IMP + H2O <=> 1-(5'-Phosphoribosyl)-5-formamido-4-imidazolecarboxamide (R01127, EC 3.5.4.10). Catalysed by phosphoribosylaminoimidazolecarboxamide formyltransferase / IMP cyclohydrolase: AGABI1DRAFT_58075 (AGABI1DRAFT58075), AGABI1DRAFT_70672 (AGABI1DRAFT70672).
- IMP <=> Xanthosine 5'-phosphate. IMP + NAD+ + H2O <=> Xanthosine 5'-phosphate + NADH + H+ (R01130, EC 1.1.1.205). Catalysed by IMP dehydrogenase: AGABI1DRAFT_116655 (AGABI1DRAFT116655).
- Xanthosine 5'-phosphate <=> Xanthosine. Xanthosine 5'-phosphate + H2O <=> Xanthosine + Orthophosphate (R02719, EC 3.1.3.5). Catalysed by 5'-nucleotidase: AGABI1DRAFT_53371 (AGABI1DRAFT53371); 5'/3'-nucleotidase: AGABI1DRAFT_113769 (AGABI1DRAFT113769), AGABI1DRAFT_122782 (AGABI1DRAFT122782).
- Xanthosine <=> Xanthine. Xanthosine + Orthophosphate <=> Xanthine + alpha-D-Ribose 1-phosphate (R02297, EC 2.4.2.1). Catalysed by purine-nucleoside phosphorylase: AGABI1DRAFT_121565 (AGABI1DRAFT121565).
- AMP <=> ADP. Nucleoside triphosphate + AMP <=> NDP + ADP (R00333, EC 2.7.4.10). Catalysed by nucleoside-triphosphate--adenylate kinase: AGABI1DRAFT_97595 (AGABI1DRAFT97595).
- L-Asparagine <=> L-Aspartate. L-Asparagine + H2O <=> L-Aspartate + Ammonia (R00485, EC 3.5.1.1). Catalysed by L-asparaginase / beta-aspartyl-peptidase: AGABI1DRAFT_112578 (AGABI1DRAFT112578).
- Sulfate <=> Adenylyl sulfate. ATP + Sulfate <=> Diphosphate + Adenylyl sulfate (R00529, EC 2.7.7.4). Catalysed by sulfate adenylyltransferase: AGABI1DRAFT_112447 (AGABI1DRAFT112447).
- L-Asparagine <=> L-Aspartate. ATP + L-Aspartate + L-Glutamine + H2O <=> AMP + Diphosphate + L-Asparagine + L-Glutamate (R00578, EC 6.3.5.4). Catalysed by asparagine synthase (glutamine-hydrolysing): AGABI1DRAFT_68665 (AGABI1DRAFT68665).
- Ethanol <=> Acetaldehyde. Ethanol + NAD+ <=> Acetaldehyde + NADH + H+ (R00754, EC 1.1.1.1). Catalysed by S-(hydroxymethyl)glutathione dehydrogenase / alcohol dehydrogenase: AGABI1DRAFT_113598 (AGABI1DRAFT113598); alcohol dehydrogenase, propanol-preferring: AGABI1DRAFT_111720 (AGABI1DRAFT111720), AGABI1DRAFT_86600 (AGABI1DRAFT86600).
- 5-Phosphoribosylamine <=> 5-Phospho-alpha-D-ribose 1-diphosphate. 5-Phosphoribosylamine + Diphosphate + L-Glutamate <=> L-Glutamine + 5-Phospho-alpha-D-ribose 1-diphosphate + H2O (R01072, EC 2.4.2.14). Catalysed by amidophosphoribosyltransferase: AGABI1DRAFT_111047 (AGABI1DRAFT111047).
- L-Leucine <=> 4-Methyl-2-oxopentanoate. L-Leucine + 2-Oxoglutarate <=> 4-Methyl-2-oxopentanoate + L-Glutamate (R01090, EC 2.6.1.42). Catalysed by branched-chain amino acid aminotransferase: AGABI1DRAFT_103071, AGABI1DRAFT_110059.
- Butanoyl-CoA <=> Crotonoyl-CoA. Butanoyl-CoA + FAD <=> FADH2 + Crotonoyl-CoA (R01175, EC 1.3.3.6, 1.3.8.7). Catalysed by acyl-CoA oxidase: AGABI1DRAFT_108106, AGABI1DRAFT_43395, AGABI1DRAFT_79987; acyl-CoA dehydrogenase: AGABI1DRAFT_113662 (AGABI1DRAFT113662); short-chain 2-methylacyl-CoA dehydrogenase: AGABI1DRAFT_116215 (AGABI1DRAFT116215).
- alpha-D-Glucose <=> beta-D-Glucose (R01602, EC 5.1.3.3). Catalysed by aldose 1-epimerase: AGABI1DRAFT_114524 (AGABI1DRAFT114524), AGABI1DRAFT_115560 (AGABI1DRAFT115560).
- beta-D-Glucose <=> beta-D-Glucose 6-phosphate. ATP + beta-D-Glucose <=> ADP + beta-D-Glucose 6-phosphate (R01600, EC 2.7.1.1). Catalysed by hexokinase: AGABI1DRAFT_114620, AGABI1DRAFT_57808.
- alpha-D-Glucose <=> alpha-D-Glucose 6-phosphate. ATP + alpha-D-Glucose <=> ADP + alpha-D-Glucose 6-phosphate (R01786, EC 2.7.1.1). Catalysed by hexokinase: AGABI1DRAFT_114620, AGABI1DRAFT_57808.
- Homoisocitrate <=> 2-Oxoadipate. Homoisocitrate + NAD+ <=> 2-Oxoadipate + CO2 + NADH + H+ (R01934, EC 1.1.1.87). Catalysed by homoisocitrate dehydrogenase: AGABI1DRAFT_113649 (AGABI1DRAFT113649).
- 2-Hexaprenyl-3-methyl-5-hydroxy-6-methoxy-1,4-benzoquinone <=> Ubiquinone-6. 2-Hexaprenyl-3-methyl-5-hydroxy-6-methoxy-1,4-benzoquinone + S-Adenosyl-L-methionine <=> Ubiquinone-6 + S-Adenosyl-L-homocysteine (R02175, EC 2.1.1.64). Catalysed by polyprenyldihydroxybenzoate methyltransferase / 3-demethylubiquinol 3-O-methyltransferase: AGABI1DRAFT_118851.
- N-Acetylornithine <=> N-Acetyl-L-glutamate 5-semialdehyde. N-Acetylornithine + 2-Oxoglutarate <=> N-Acetyl-L-glutamate 5-semialdehyde + L-Glutamate (R02283, EC 2.6.1.11). Catalysed by acetylornithine aminotransferase: AGABI1DRAFT_113652 (AGABI1DRAFT113652).
- Prunasin <=> Mandelonitrile. Prunasin + H2O <=> Mandelonitrile + D-Glucose (R02558, EC 3.2.1.21). Catalysed by beta-glucosidase: AGABI1DRAFT_114561; beta-glucosidase: AGABI1DRAFT_118340, AGABI1DRAFT_118592, AGABI1DRAFT_69320, AGABI1DRAFT_79047, AGABI1DRAFT_87097.
- Prunasin <=> Amygdalin. Prunasin + D-Glucose <=> Amygdalin + H2O (R02985, EC 3.2.1.21). Catalysed by beta-glucosidase: AGABI1DRAFT_114561; beta-glucosidase: AGABI1DRAFT_118340, AGABI1DRAFT_118592, AGABI1DRAFT_69320, AGABI1DRAFT_79047, AGABI1DRAFT_87097.
- (S)-3-Hydroxybutanoyl-CoA <=> Crotonoyl-CoA. (S)-3-Hydroxybutanoyl-CoA <=> Crotonoyl-CoA + H2O (R03026, EC 4.2.1.17). Catalysed by enoyl-CoA hydratase: AGABI1DRAFT_112523 (AGABI1DRAFT112523).
- (S)-2-Methylbutanoyl-CoA <=> 2-Methylbut-2-enoyl-CoA. (S)-2-Methylbutanoyl-CoA + Acceptor <=> 2-Methylbut-2-enoyl-CoA + Reduced acceptor (R03172, EC 1.3.8.5, 1.3.8.7). Catalysed by acyl-CoA dehydrogenase: AGABI1DRAFT_113662; short-chain 2-methylacyl-CoA dehydrogenase: AGABI1DRAFT_116215.
- Links (S)-2-Methylbutanoyl-CoA and CoA. (S)-2-Methylbutanoyl-CoA + Enzyme N6-(dihydrolipoyl)lysine <=> CoA + [Dihydrolipoyllysine-residue (2-methylpropanoyl)transferase] S-(2-methylbutanoyl)dihydrolipoyllysine (R03174, EC 2.3.1.168). Catalysed by 2-oxoisovalerate dehydrogenase E2 component (dihydrolipoyl transacylase): AGABI1DRAFT_115473 (AGABI1DRAFT115473).
- 5-Phosphoribosylamine <=> 5'-Phosphoribosylglycinamide. ATP + 5-Phosphoribosylamine + Glycine <=> ADP + Orthophosphate + 5'-Phosphoribosylglycinamide (R04144, EC 6.3.4.13). Catalysed by phosphoribosylamine--glycine ligase / phosphoribosylformylglycinamidine cyclo-ligase: AGABI1DRAFT_67458 (AGABI1DRAFT67458).
- 5'-Phosphoribosylglycinamide <=> 5'-Phosphoribosyl-N-formylglycinamide. 10-Formyltetrahydrofolate + 5'-Phosphoribosylglycinamide <=> Tetrahydrofolate + 5'-Phosphoribosyl-N-formylglycinamide (R04325, EC 2.1.2.2). Catalysed by phosphoribosylglycinamide formyltransferase: AGABI1DRAFT_96356 (AGABI1DRAFT96356).
- 5'-Phosphoribosyl-N-formylglycinamide <=> 2-(Formamido)-N1-(5'-phosphoribosyl)acetamidine. ATP + 5'-Phosphoribosyl-N-formylglycinamide + L-Glutamine + H2O <=> ADP + Orthophosphate + 2-(Formamido)-N1-(5'-phosphoribosyl)acetamidine + L-Glutamate (R04463, EC 6.3.5.3). Catalysed by phosphoribosylformylglycinamidine synthase: AGABI1DRAFT_105162 (AGABI1DRAFT105162).
- 2-(Formamido)-N1-(5'-phosphoribosyl)acetamidine <=> Aminoimidazole ribotide. ATP + 2-(Formamido)-N1-(5'-phosphoribosyl)acetamidine <=> ADP + Orthophosphate + Aminoimidazole ribotide (R04208, EC 6.3.3.1). Catalysed by phosphoribosylamine--glycine ligase / phosphoribosylformylglycinamidine cyclo-ligase: AGABI1DRAFT_67458.
- 1-(5-Phospho-D-ribosyl)-5-amino-4-imidazolecarboxylate <=> Aminoimidazole ribotide. 1-(5-Phospho-D-ribosyl)-5-amino-4-imidazolecarboxylate <=> Aminoimidazole ribotide + CO2 (R04209, EC 4.1.1.21). Catalysed by phosphoribosylaminoimidazole carboxylase: AGABI1DRAFT_63686 (AGABI1DRAFT63686).
- 1-(5-Phospho-D-ribosyl)-5-amino-4-imidazolecarboxylate <=> 1-(5'-Phosphoribosyl)-5-amino-4-(N-succinocarboxamide)-imidazole. ATP + 1-(5-Phospho-D-ribosyl)-5-amino-4-imidazolecarboxylate + L-Aspartate <=> ADP + Orthophosphate + 1-(5'-Phosphoribosyl)-5-amino-4-(N-succinocarboxamide)-imidazole (R04591, EC 6.3.2.6). Catalysed by phosphoribosylaminoimidazole-succinocarboxamide synthase: AGABI1DRAFT_60716 (AGABI1DRAFT60716).
- 1-(5'-Phosphoribosyl)-5-amino-4-(N-succinocarboxamide)-imidazole <=> 1-(5'-Phosphoribosyl)-5-amino-4-imidazolecarboxamide. 1-(5'-Phosphoribosyl)-5-amino-4-(N-succinocarboxamide)-imidazole <=> Fumarate + 1-(5'-Phosphoribosyl)-5-amino-4-imidazolecarboxamide (R04559, EC 4.3.2.2). Catalysed by adenylosuccinate lyase: AGABI1DRAFT_78333 (AGABI1DRAFT78333).
- 1-(5'-Phosphoribosyl)-5-amino-4-imidazolecarboxamide <=> 1-(5'-Phosphoribosyl)-5-formamido-4-imidazolecarboxamide. 10-Formyltetrahydrofolate + 1-(5'-Phosphoribosyl)-5-amino-4-imidazolecarboxamide <=> Tetrahydrofolate + 1-(5'-Phosphoribosyl)-5-formamido-4-imidazolecarboxamide (R04560, EC 2.1.2.3). Catalysed by phosphoribosylaminoimidazolecarboxamide formyltransferase / IMP cyclohydrolase: AGABI1DRAFT_58075, AGABI1DRAFT_70672.
- (2S,3S)-3-Hydroxy-2-methylbutanoyl-CoA <=> 2-Methylbut-2-enoyl-CoA. (2S,3S)-3-Hydroxy-2-methylbutanoyl-CoA <=> 2-Methylbut-2-enoyl-CoA + H2O (R04204, EC 4.2.1.17). Catalysed by enoyl-CoA hydratase: AGABI1DRAFT_112523.
- Homoisocitrate <=> (Z)-But-1-ene-1,2,4-tricarboxylate. Homoisocitrate <=> (Z)-But-1-ene-1,2,4-tricarboxylate + H2O (R04371, EC 4.2.1.36). Catalysed by homoaconitate hydratase: AGABI1DRAFT_59676 (AGABI1DRAFT59676).
- Lathosterol <=> 7-Dehydrocholesterol. Lathosterol + 2 Ferrocytochrome b5 + Oxygen + 2 H+ <=> 7-Dehydrocholesterol + 2 Ferricytochrome b5 + 2 H2O (R07215, EC 1.14.19.20). Catalysed by Delta7-sterol 5-desaturase: AGABI1DRAFT_59529.
- Very-long-chain (3R)-3-hydroxyacyl-CoA <=> Very-long-chain 3-oxoacyl-CoA. Very-long-chain (3R)-3-hydroxyacyl-CoA + NADP+ <=> Very-long-chain 3-oxoacyl-CoA + NADPH + H+ (R10826, EC 1.1.1.330). Catalysed by 17beta-estradiol 17-dehydrogenase / very-long-chain 3-oxoacyl-CoA reductase: AGABI1DRAFT_112492 (AGABI1DRAFT112492).
- Very-long-chain (3R)-3-hydroxyacyl-CoA <=> Very-long-chain trans-2,3-dehydroacyl-CoA. Very-long-chain (3R)-3-hydroxyacyl-CoA <=> Very-long-chain trans-2,3-dehydroacyl-CoA + H2O (R10827, EC 4.2.1.134). Catalysed by very-long-chain (3R)-3-hydroxyacyl-CoA dehydratase: AGABI1DRAFT_71504 (AGABI1DRAFT71504).
- UDP-glucose <=> D-Glucose 1-phosphate. UTP + D-Glucose 1-phosphate <=> Diphosphate + UDP-glucose (R00289, EC 2.7.7.9). Catalysed by UTP--glucose-1-phosphate uridylyltransferase: AGABI1DRAFT_84008 (AGABI1DRAFT84008).
- UDP-glucose <=> Amylose. UDP-glucose + Amylose <=> UDP + Amylose (R00292, EC 2.4.1.11). Catalysed by glycogen synthase: AGABI1DRAFT_77702 (AGABI1DRAFT77702); glycogenin: AGABI1DRAFT_124458 (AGABI1DRAFT124458).
- D-Fructose <=> D-Fructose 6-phosphate. ATP + D-Fructose <=> ADP + D-Fructose 6-phosphate (R00760, EC 2.7.1.1). Catalysed by hexokinase: AGABI1DRAFT_114620, AGABI1DRAFT_57808.
- Sucrose <=> D-Fructose. Sucrose + H2O <=> D-Fructose + D-Glucose (R00801, EC 3.2.1.20). Catalysed by alpha-glucosidase: AGABI1DRAFT_123320 (AGABI1DRAFT123320), AGABI1DRAFT_54075 (AGABI1DRAFT54075), AGABI1DRAFT_69535 (AGABI1DRAFT69535), AGABI1DRAFT_69538 (AGABI1DRAFT69538).
- UDP-glucose <=> alpha,alpha'-Trehalose 6-phosphate. UDP-glucose + alpha-D-Glucose 6-phosphate <=> UDP + alpha,alpha'-Trehalose 6-phosphate (R02737, EC 2.4.1.15). Catalysed by trehalose 6-phosphate synthase: AGABI1DRAFT_41183 (AGABI1DRAFT41183); trehalose 6-phosphate synthase/phosphatase: AGABI1DRAFT_46667 (AGABI1DRAFT46667).
- alpha,alpha'-Trehalose 6-phosphate <=> alpha,alpha-Trehalose. alpha,alpha'-Trehalose 6-phosphate + H2O <=> alpha,alpha-Trehalose + Orthophosphate (R02778, EC 3.1.3.12). Catalysed by trehalose 6-phosphate synthase/phosphatase: AGABI1DRAFT_46667.
- (S)-3-Methyl-2-oxopentanoic acid + Enzyme N6-(lipoyl)lysine <=> [Dihydrolipoyllysine-residue (2-methylpropanoyl)transferase] S-(2-methylbutanoyl)dihydrolipoyllysine + CO2 (R04225, EC 1.2.4.4). Catalysed by 2-oxoisovalerate dehydrogenase E1 component subunit alpha: AGABI1DRAFT_40547 (AGABI1DRAFT40547); 2-oxoisovalerate dehydrogenase E1 component subunit beta: AGABI1DRAFT_34834 (AGABI1DRAFT34834).
- Episterol + 2 Ferrocytochrome b5 + Oxygen + 2 H+ <=> 5,7,24(28)-Ergostatrienol + 2 Ferricytochrome b5 + 2 H2O (R07505). Catalysed by Delta7-sterol 5-desaturase: AGABI1DRAFT_59529.
- Enzyme N6-(dihydrolipoyl)lysine + NAD+ <=> Enzyme N6-(lipoyl)lysine + NADH + H+ (R07618, EC 1.8.1.4). Catalysed by dihydrolipoyl dehydrogenase: AGABI1DRAFT_113912.

Other genes on the map:
- AGABI1DRAFT_113984 (AGABI1DRAFT113984): hypothetical protein [K01568; EC 4.1.1.1]
- AGABI1DRAFT_105046 (AGABI1DRAFT105046): hypothetical protein [K20247; EC 4.4.1.36]
- AGABI1DRAFT_131178 (AGABI1DRAFT131178): hypothetical protein [K22337]

This pathway is Biosynthesis of secondary metabolites - Agaricus bisporus var. burnettii JB137-S8.
KEGG pathway abp01110

Modules complete in this genome:
- Valine/isoleucine biosynthesis, pyruvate => valine / 2-oxobutanoate => isoleucine (M00019)
- Shikimate pathway, phosphoenolpyruvate + erythrose-4P => chorismate (M00022)
- Tryptophan biosynthesis, chorismate => tryptophan (M00023)
- C10-C20 isoprenoid biosynthesis, non-plant eukaryotes (M00367)
- Glyoxylate cycle (M00012)
- Ergocalciferol biosynthesis, FPP => ergosterol/ergocalciferol (M00102)
- Leucine biosynthesis, 2-oxoisovalerate => 2-oxoisocaproate (M00432)
- Heme biosynthesis, animals and fungi, glycine => heme (M00868)
- Ergothioneine biosynthesis, fungi, histidine => ergothioneine (M01061)
